A KEGG organism pathway
Organism: Streptococcus suis 98HAH33 (serotype 2) (Prokaryotes > Bacteria > Bacilli > Streptococcus)
The steps and any description are KEGG's general ones. This genome's genes are matched to them by orthology.
Only part of this genome's gene assignments is listed here.

## Reactions
  L-Glutamate => gamma-L-Glutamyl-L-cysteine. ATP + L-Glutamate + L-Cysteine <=> ADP + Orthophosphate + gamma-L-Glutamyl-L-cysteine (R00894, EC 6.3.2.2). Catalysed by glutamate---cysteine ligase / glutathione synthase: SSU98_1972.
  gamma-L-Glutamyl-L-cysteine => Glutathione. ATP + gamma-L-Glutamyl-L-cysteine + Glycine <=> ADP + Orthophosphate + Glutathione (R00497, EC 6.3.2.3). Catalysed by glutamate---cysteine ligase / glutathione synthase: SSU98_1972.
  NADPH + Glutathione disulfide => NADP+ + Glutathione. 2 Glutathione + NADP+ <=> Glutathione disulfide + NADPH + H+ (R00115, EC 1.8.1.7). Catalysed by glutathione reductase (NADPH): SSU98_0504.
  Glutathione => Glutathione disulfide. Hydrogen peroxide + 2 Glutathione <=> Glutathione disulfide + 2 H2O (R00274, EC 1.11.1.9). Catalysed by glutathione peroxidase: SSU98_0646.
  NADP+ => NADPH. Isocitrate + NADP+ <=> 2-Oxoglutarate + CO2 + NADPH + H+ (R00267, EC 1.1.1.42). Catalysed by isocitrate dehydrogenase: SSU98_1216.
  NADP+ => NADPH. 6-Phospho-D-gluconate + NADP+ <=> D-Ribulose 5-phosphate + CO2 + NADPH + H+ (R01528, EC 1.1.1.44). Catalysed by 6-phosphogluconate dehydrogenase: SSU98_1745.
  NADP+ => NADPH. beta-D-Glucose 6-phosphate + NADP+ <=> D-Glucono-1,5-lactone 6-phosphate + NADPH + H+ (R02736, EC 1.1.1.363, 1.1.1.49). Catalysed by glucose-6-phosphate 1-dehydrogenase: SSU98_1201.

The pathway described above: Glutathione metabolism - Streptococcus suis 98HAH33 (serotype 2)
KEGG pathway ssv00480
Class: Metabolism > Metabolism of other amino acids
